2702.172 (emmamglass/Gardnerella_Pangenome): Peptidoglycan biosynthesis
Organism: Gardnerella vaginalis
8 reactions and 12 genes.
The model file names no subsystems; reactions are grouped by the subsystem or pathway that their identifiers have in BiGG, VMH, KEGG or MetaCyc, so a group may be only a fragment of its pathway.
The model names genes by KEGG entries, such as prr:AT705_15850. These are probably homologs, not this organism's own genes.

reaction | equation | compartment | EC | gene rule | PMID
[Poly-N-Acetyl-D-Glucosaminyl-(1->4)-(N-Acetyl-D-Muramoylpentapeptide)]-Diphosphoundecaprenol:[N-Acetyl-D-Glucosaminyl-(1->4)-N-Acetyl-D-Muramoylpentapeptide]-Diphosphoundecaprenol Polysaccharidetransferase | Bactoprenyl diphosphate -> Undecaprenyl-diphospho-N-acetylmuramoyl--N-acetylglucosamine-L-ala-D-glu-meso-2-6-diaminopimeloyl-D-ala-D-ala | cytosol | 2.4.1.129 | prr:AT705_15850 or gvh:HMPREF9231_0015 or asol:BEN76_03690 or ccl:Clocl_3308 or cpy:Cphy_1337 | -
Udp-N-Acetyl-D-Glucosamine:Undecaprenyl-Diphospho-N-Acetylmuramoyl-L-Alanyl-Gamma-D-Glutamyl-Meso-2,6-Diaminopimeloyl-D-Alanyl-D-Alanine 4-Beta-N-Acetylglucosaminlytransferase | UDP-N-acetylglucosamine + Undecaprenyl-diphospho-N-acetylmuramoyl-L-alanyl-D-glutamyl-meso-2-6-diaminopimeloyl-D-alanyl-D-alanine <-> Undecaprenyl-diphospho-N-acetylmuramoyl--N-acetylglucosamine-L-ala-D-glu-meso-2-6-diaminopimeloyl-D-ala-D-ala + UDP | cytosol | 2.4.1.227 | lxy:O159_16300 or gvh:HMPREF9231_1083 | -
Udp-N-Acetylmuramoyl-L-Alanyl-D-Glutamyl-L-Lysine:Alanyl-D-Alanine Ligase (Adp-Forming) | UDP-N-acetylmuramoyl-L-alanyl-D-glutamyl-L-lysine + ATP + Ala-Ala <-> UDP-N-acetylmuramoyl-L-alanyl-D-glutamyl-L-lysyl-D-alanyl-D-alanine + ADP + Phosphate + H+ | cytosol | 6.3.2.10 | gvg:HMPREF0421_20470 or slac:SKTS_14590 | -
Undecaprenyl-diphosphate phosphohydrolase | Bactoprenyl diphosphate + H2O -> Phosphate + 2 H+ + Undecaprenylphosphate | cytosol | 3.6.1.27 | lje:BUE77_02575 | -
Udpmurac(Oyl-L-Ala-D-Gamma-Glu-L-Lys-D-Ala-D-Ala):Undecaprenyl-Phosphate Phospho-N-Acetylmuramoyl-Pentapeptide-Transferase | Undecaprenylphosphate + UDPMurAc(oyl-L-Ala-D-gamma-Glu-L-Lys-D-Ala-D-Ala) <-> MurAc(oyl-L-Ala-D-gamma-Glu-L-Lys-D-Ala-D-Ala)-diphospho- undecaprenol + UMP | cytosol | 2.7.8.13 | gvh:HMPREF9231_1086 | -
Udp-N-Acetylmuramoyl-L-Alanyl-Gamma-D-Glutamyl-Meso-2,6-Diaminopimeloyl-D-Alanyl-D-Alanine:Undecaprenyl-Phosphate Phospho-N-Acetylmuramoyl-Pentapeptide-Transferase | UDP-N-acetylmuramoyl-L-alanyl-D-glutamyl-6-carboxy-L-lysyl-D-alanyl- D-alanine + Undecaprenylphosphate <-> Undecaprenyl-diphospho-N-acetylmuramoyl-L-alanyl-D-glutamyl-meso-2-6-diaminopimeloyl-D-alanyl-D-alanine + UMP | cytosol | 2.7.8.13 | gvh:HMPREF9231_1086 | -
Udp-N-Acetyl-D-Glucosamine:N-Acetyl-Alpha-D-Muramyl(Oyl-L-Ala-Gamma-D-Glu-L-Lys-D-Ala-D-Ala)-Diphosphoundecaprenol 4-Beta-N-Acetylglucosaminlytransferase | UDP-N-acetylglucosamine + MurAc(oyl-L-Ala-D-gamma-Glu-L-Lys-D-Ala-D-Ala)-diphospho- undecaprenol <-> Undecaprenyl-diphospho-N-acetylmuramoyl-(N-acetylglucosamine)-L-alanyl-gamma-D-glutamyl-L-lysyl-D-alanyl-D-alanine + UDP | cytosol | 2.4.1.227 | lxy:O159_16300 or gvh:HMPREF9231_1083 | -
L-alanyl-tRNA:undecaprenyl-diphospho-N-acetylmuramoyl-(N-acetylglucosamine)-L-alanyl-gamma-D-glutamyl-L-lysyl-D-alanyl-D-alanine N6-alanyltransferase | L-Alanyl-tRNA + Undecaprenyl-diphospho-N-acetylmuramoyl-(N-acetylglucosamine)-L-alanyl-gamma-D-glutamyl-L-lysyl-D-alanyl-D-alanine <-> Undecaprenyl-diphospho-N-acetylmuramoyl-(N-acetylglucosamine)-L-alanyl-gamma-D-glutamyl-L-lysyl-(L-alanyl)-D-alanyl-D-alanine + tRNA(Ala) + H+ | cytosol | 2.3.2.10 | gvh:HMPREF9231_1109 | -

Genes: gvh:HMPREF9231_1086, prr:AT705_15850, gvh:HMPREF9231_0015, asol:BEN76_03690, ccl:Clocl_3308, cpy:Cphy_1337, lxy:O159_16300, gvh:HMPREF9231_1083, gvg:HMPREF0421_20470, slac:SKTS_14590, gvh:HMPREF9231_1109, lje:BUE77_02575